Cardiolipin Biosynthesis CL(i-14:0/i-15:0/i-15:0/i-16:0) (SMP0062792, PW063748)

Organism: Homo sapiens
Category: Disease

Description
Cardiolipin (CL) is an important component of the inner mitochondrial membrane where it constitutes about 20% of the total lipid composition. It is essential for the optimal function of numerous enzymes that are involved in mitochondrial energy metabolism. (Wikipedia) Cardiolipin biosynthesis occurs mainly in the mitochondria, but there also exists an alternative synthesis route for CDP-diacylglycerol that takes place in the endoplasmic reticulum. This second route may supplement this pathway. All membrane-localized enzymes are coloured dark green in the image. First, dihydroxyacetone phosphate (or glycerone phosphate) from glycolysis is used by the cytosolic enzyme glycerol-3-phosphate dehydrogenase [NAD(+)] to synthesize sn-glycerol 3-phosphate. Second, the mitochondrial outer membrane enzyme glycerol-3-phosphate acyltransferase esterifies an acyl-group to the sn-1 position of sn-glycerol 3-phosphate to form 1-acyl-sn-glycerol 3-phosphate (lysophosphatidic acid or LPA). Third, the enzyme 1-acyl-sn-glycerol-3-phosphate acyltransferase converts LPA into phosphatidic acid (PA or 1,2-diacyl-sn-glycerol 3-phosphate) by esterifying an acyl-group to the sn-2 position of the glycerol backbone. PA is then transferred to the inner mitochondrial membrane to continue cardiolipin synthesis. Fourth, magnesium-dependent phosphatidate cytidylyltransferase catalyzes the conversion of PA into CDP-diacylglycerol. Fifth, CDP-diacylglycerol--glycerol-3-phosphate 3-phosphatidyltransferase synthesizes phosphatidylglycerophosphate (PGP). Sixth, phosphatidylglycerophosphatase and protein-tyrosine phosphatase dephosphorylates PGP to form phosphatidylglycerol (PG). Last, cardiolipin synthase catalyzes the synthesis of cardiolipin by transferring a phosphatidyl group from a second CDP-diacylglycerol to PG. It requires a divalent metal cation cofactor. Newly synthesized cardiolipins undergo remodeling, a process carried out by the enzyme tafazzin. A mutated tafazzin gene disrupts this post-synthetic remodeling and causes Barth syndrome (BTHS), an X-linked human disease (PMID: 16973164). BTHS patients seem to lack acyl specificity and consequently, many potential cardiolipin species can exist (PMID: 16226238).

Steps
1. NADH + Dihydroxyacetone phosphate + Hydrogen Ion => NAD + Glycerol 3-phosphate; catalyst: Glycerol-3-phosphate dehydrogenase [NAD(+)], cytoplasmic (GPD1)
2. Isotetradecanoyl-CoA + Glycerol 3-phosphate => Coenzyme A + LPA(i-14:0/0:0); catalyst: Glycerol-3-phosphate acyltransferase 1, mitochondrial (GPAM)
3. LPA(i-14:0/0:0) + Isopentadecanoyl-CoA => Coenzyme A + PA(i-14:0/i-15:0); catalyst: 1-acyl-sn-glycerol-3-phosphate acyltransferase epsilon (AGPAT5)
4. Cytidine triphosphate + PA(i-14:0/i-15:0) => CDP-DG(i-14:0/i-15:0) + Pyrophosphate; catalyst: Phosphatidate cytidylyltransferase 2 (CDS2); EC 2.7.7.41
5. CDP-DG(i-14:0/i-15:0) + Glycerol 3-phosphate => PGP(i-14:0/i-15:0) + Cytidine monophosphate; catalyst: CDP-diacylglycerol--glycerol-3-phosphate 3-phosphatidyltransferase, mitochondrial (PGS1); EC 2.7.8.5
6. PGP(i-14:0/i-15:0) + Water => PG(i-14:0/i-15:0) + Phosphate; catalyst: Phosphatidylglycerophosphatase and protein-tyrosine phosphatase 1 (PTPMT1)
7. PG(i-14:0/i-15:0) + CDP-DG(i-15:0/i-16:0) => Cytidine monophosphate + CL(i-14:0/i-15:0/i-15:0/i-16:0); catalyst: Cardiolipin synthase (CRLS1)

Linked pathways
Glycolysis via Dihydroxyacetone phosphate

Proteins
Phosphatidate cytidylyltransferase 2 (CDS2, O95674); Cardiolipin synthase (CRLS1, Q9UJA2); CDP-diacylglycerol--glycerol-3-phosphate 3-phosphatidyltransferase, mitochondrial (PGS1, Q32NB8); Glycerol-3-phosphate acyltransferase 1, mitochondrial (GPAM, Q9HCL2); Glycerol-3-phosphate dehydrogenase [NAD(+)], cytoplasmic (GPD1, P21695); Phosphatidylglycerophosphatase and protein-tyrosine phosphatase 1 (PTPMT1, Q8WUK0); 1-acyl-sn-glycerol-3-phosphate acyltransferase epsilon (AGPAT5, Q9NUQ2)

Metabolites
CDP-DG(i-14:0/i-15:0); CDP-DG(i-15:0/i-16:0); CL(i-14:0/i-15:0/i-15:0/i-16:0); Coenzyme A; Cytidine monophosphate; Cytidine triphosphate; Dihydroxyacetone phosphate; Glycerol 3-phosphate; Hydrogen Ion; Isopentadecanoyl-CoA; Isotetradecanoyl-CoA; LPA(i-14:0/0:0); NAD; NADH; PA(i-14:0/i-15:0); PG(i-14:0/i-15:0); PGP(i-14:0/i-15:0); Phosphate; Pyrophosphate; Water

References
PMID 16678169, PMID 21173190, PMID 22409430, PMID 18238778, PMID 16460752, PMID 24549054, PMID 7772607, PMID 14702039, PMID 17974005